One subsystem of Serratia_liquefaciens_S38_bc38__testmultiplegenomes_RAST_fbamodel_SEED_model (TheMEMOLab/SalmonMicrobialGenomeAtlas_SMGA), a genome-scale metabolic model of Serratia liquefaciens: 14 reactions and 10 genes.
The model file names no subsystems; reactions are grouped by the subsystem or pathway that their identifiers have in BiGG, VMH, KEGG or MetaCyc, so a group may be only a fragment of its pathway.

reaction | equation | compartment | EC | gene rule | PMID
(S)-3-Hydroxyhexadecanoyl-CoA hydro-lyase | (S)-3-Hydroxyhexadecanoyl-CoA <-> H2O + (2E)-Hexadecenoyl-CoA | cytosol_0 | 4.2.1.17, 4.2.1.74 | Serratia_liquefaciens_S38_bc38__testmultiplegenomes.RAST.CDS.2764 or Serratia_liquefaciens_S38_bc38__testmultiplegenomes.RAST.CDS.4494 or Serratia_liquefaciens_S38_bc38__testmultiplegenomes.RAST.CDS.4261 or Serratia_liquefaciens_S38_bc38__testmultiplegenomes.RAST.CDS.1137 | -
(S)-Hydroxyhexanoyl-CoA:NAD+ oxidoreductase | NAD + (S)-Hydroxyhexanoyl-CoA <-> NADH + H+ + 3-Oxohexanoyl-CoA | cytosol_0 | 1.1.1.211, 1.1.1.35 | Serratia_liquefaciens_S38_bc38__testmultiplegenomes.RAST.CDS.1133 or Serratia_liquefaciens_S38_bc38__testmultiplegenomes.RAST.CDS.2764 or Serratia_liquefaciens_S38_bc38__testmultiplegenomes.RAST.CDS.4494 | -
butanoyl CoA acetyl CoA C butanoyltransferase | Acetyl-CoA + Butyryl-CoA <-> CoA + 3-Oxohexanoyl-CoA | cytosol_0 | 2.3.1.16, 2.3.1.9 | (Serratia_liquefaciens_S38_bc38__testmultiplegenomes.RAST.CDS.1886 or Serratia_liquefaciens_S38_bc38__testmultiplegenomes.RAST.CDS.4493 or Serratia_liquefaciens_S38_bc38__testmultiplegenomes.RAST.CDS.2765) or (Serratia_liquefaciens_S38_bc38__testmultiplegenomes.RAST.CDS.1134 or Serratia_liquefaciens_S38_bc38__testmultiplegenomes.RAST.CDS.1886) | -
(S)-Hydroxyhexanoyl-CoA hydro-lyase | (S)-Hydroxyhexanoyl-CoA <-> H2O + (2E)-Hexenoyl-CoA | cytosol_0 | 4.2.1.-, 4.2.1.17, 4.2.1.74 | Serratia_liquefaciens_S38_bc38__testmultiplegenomes.RAST.CDS.2764 or Serratia_liquefaciens_S38_bc38__testmultiplegenomes.RAST.CDS.4494 or Serratia_liquefaciens_S38_bc38__testmultiplegenomes.RAST.CDS.4261 or Serratia_liquefaciens_S38_bc38__testmultiplegenomes.RAST.CDS.1137 | -
Hexanoyl-CoA:acetyl-CoA C-acyltransferase | Acetyl-CoA + Hexanoyl-CoA <-> CoA + 3-Oxooctanoyl-CoA | cytosol_0 | 2.3.1.16 | Serratia_liquefaciens_S38_bc38__testmultiplegenomes.RAST.CDS.4493 or Serratia_liquefaciens_S38_bc38__testmultiplegenomes.RAST.CDS.1886 or Serratia_liquefaciens_S38_bc38__testmultiplegenomes.RAST.CDS.2765 | -
(S)-Hydroxydecanoyl-CoA hydro-lyase | (S)-Hydroxydecanoyl-CoA <-> H2O + (2E)-Decenoyl-CoA | cytosol_0 | 4.2.1.17, 4.2.1.74 | Serratia_liquefaciens_S38_bc38__testmultiplegenomes.RAST.CDS.4494 or Serratia_liquefaciens_S38_bc38__testmultiplegenomes.RAST.CDS.2764 or Serratia_liquefaciens_S38_bc38__testmultiplegenomes.RAST.CDS.1137 or Serratia_liquefaciens_S38_bc38__testmultiplegenomes.RAST.CDS.4261 | -
(S)-3-Hydroxydodecanoyl-CoA hydro-lyase | (S)-3-Hydroxydodecanoyl-CoA <-> H2O + (2E)-Dodecenoyl-CoA | cytosol_0 | 4.2.1.17, 4.2.1.74 | Serratia_liquefaciens_S38_bc38__testmultiplegenomes.RAST.CDS.4261 or Serratia_liquefaciens_S38_bc38__testmultiplegenomes.RAST.CDS.1137 or Serratia_liquefaciens_S38_bc38__testmultiplegenomes.RAST.CDS.2764 or Serratia_liquefaciens_S38_bc38__testmultiplegenomes.RAST.CDS.4494 | -
Octanoyl-CoA:acetyl-CoA C-acyltransferase | Acetyl-CoA + Octanoyl-CoA <-> CoA + 3-Oxodecanoyl-CoA | cytosol_0 | 2.3.1.16 | (Serratia_liquefaciens_S38_bc38__testmultiplegenomes.RAST.CDS.1886 or Serratia_liquefaciens_S38_bc38__testmultiplegenomes.RAST.CDS.4493 or Serratia_liquefaciens_S38_bc38__testmultiplegenomes.RAST.CDS.2765) or (Serratia_liquefaciens_S38_bc38__testmultiplegenomes.RAST.CDS.4493 or Serratia_liquefaciens_S38_bc38__testmultiplegenomes.RAST.CDS.1886 or Serratia_liquefaciens_S38_bc38__testmultiplegenomes.RAST.CDS.2765) | -
myristoyl-CoA:acetylCoA C-myristoyltransferase | Acetyl-CoA + Myristoyl-CoA <-> CoA + 3-Oxopalmitoyl-CoA | cytosol_0 | 2.3.1.155, 2.3.1.16 | Serratia_liquefaciens_S38_bc38__testmultiplegenomes.RAST.CDS.4493 or Serratia_liquefaciens_S38_bc38__testmultiplegenomes.RAST.CDS.1886 or Serratia_liquefaciens_S38_bc38__testmultiplegenomes.RAST.CDS.2765 | -
(S)-Hydroxyoctanoyl-CoA hydro-lyase | (S)-Hydroxyoctanoyl-CoA <-> H2O + (2E)-Octenoyl-CoA | cytosol_0 | 4.2.1.17, 4.2.1.74 | Serratia_liquefaciens_S38_bc38__testmultiplegenomes.RAST.CDS.2764 or Serratia_liquefaciens_S38_bc38__testmultiplegenomes.RAST.CDS.4494 or Serratia_liquefaciens_S38_bc38__testmultiplegenomes.RAST.CDS.4261 or Serratia_liquefaciens_S38_bc38__testmultiplegenomes.RAST.CDS.1137 | -
Decanoyl-CoA:acetyl-CoA C-acyltransferase | Acetyl-CoA + Decanoyl-CoA <-> CoA + 3-Oxododecanoyl-CoA | cytosol_0 | 2.3.1.16 | (Serratia_liquefaciens_S38_bc38__testmultiplegenomes.RAST.CDS.4493 or Serratia_liquefaciens_S38_bc38__testmultiplegenomes.RAST.CDS.1886 or Serratia_liquefaciens_S38_bc38__testmultiplegenomes.RAST.CDS.2765) or (Serratia_liquefaciens_S38_bc38__testmultiplegenomes.RAST.CDS.1886 or Serratia_liquefaciens_S38_bc38__testmultiplegenomes.RAST.CDS.4493 or Serratia_liquefaciens_S38_bc38__testmultiplegenomes.RAST.CDS.2765) | -
Palmitoyl-CoA hydrolase | H2O + Palmitoyl-CoA -> CoA + H+ + Palmitate | cytosol_0 | 3.1.2.2, 3.1.2.22 | Serratia_liquefaciens_S38_bc38__testmultiplegenomes.RAST.CDS.1971 | -
(S)-3-Hydroxytetradecanoyl-CoA hydro-lyase | (S)-3-Hydroxytetradecanoyl-CoA <-> H2O + (2E)-Tetradecenoyl-CoA | cytosol_0 | 4.2.1.17, 4.2.1.74 | Serratia_liquefaciens_S38_bc38__testmultiplegenomes.RAST.CDS.1137 or Serratia_liquefaciens_S38_bc38__testmultiplegenomes.RAST.CDS.4261 or Serratia_liquefaciens_S38_bc38__testmultiplegenomes.RAST.CDS.4494 or Serratia_liquefaciens_S38_bc38__testmultiplegenomes.RAST.CDS.2764 | -
Lauroyl-CoA:acetyl-CoA C-acyltransferase | Acetyl-CoA + Lauroyl-CoA <-> CoA + 3-Oxotetradecanoyl-CoA | cytosol_0 | 2.3.1.16 | (Serratia_liquefaciens_S38_bc38__testmultiplegenomes.RAST.CDS.2765 or Serratia_liquefaciens_S38_bc38__testmultiplegenomes.RAST.CDS.1886 or Serratia_liquefaciens_S38_bc38__testmultiplegenomes.RAST.CDS.4493) or (Serratia_liquefaciens_S38_bc38__testmultiplegenomes.RAST.CDS.1886 or Serratia_liquefaciens_S38_bc38__testmultiplegenomes.RAST.CDS.4493 or Serratia_liquefaciens_S38_bc38__testmultiplegenomes.RAST.CDS.2765) | -

Subsystem: Fatty acid elongation